ecModel_batch (SysBioChalmers/EnzymeConstrained_humanModels): Cholesterol biosynthesis 3 (Kandustch-Russell pathway)
Organism: Homo sapiens
30 reactions and 9 genes.

1. (No1)
   H+ [cytosol] + lanosterol [cytosol] + NADPH [cytosol] + 0.0016244 prot_Q15392 [extracellular] -> 24,25-dihydrolanosterol [cytosol] + NADP+ [cytosol]
   Genes: DHCR24

2. (No1)
   24,25-dihydrolanosterol [cytosol] + H+ [cytosol] + NADPH [cytosol] + O2 [cytosol] + 0.044092 prot_Q16850 [extracellular] -> 4,4-dimethyl-14alpha-hydroxymethyl-5alpha-cholesta-8-en-3beta-ol [cytosol] + H2O [cytosol] + NADP+ [cytosol]
   Genes: CYP51A1

3. (No1)
   4,4-dimethyl-14alpha-hydroxymethyl-5alpha-cholesta-8-en-3beta-ol [cytosol] + H+ [cytosol] + NADPH [cytosol] + O2 [cytosol] + 0.044092 prot_Q16850 [extracellular] -> 4,4-dimethyl-14alpha-formyl-5alpha-cholesta-8-en-3beta-ol [cytosol] + 2 H2O [cytosol] + NADP+ [cytosol]
   Genes: CYP51A1

4. (No1)
   4,4-dimethyl-14alpha-formyl-5alpha-cholesta-8-en-3beta-ol [cytosol] + NADPH [cytosol] + O2 [cytosol] + 0.044092 prot_Q16850 [extracellular] -> 4,4-dimethyl-5alpha-cholesta-8,14-dien-3-beta-ol [cytosol] + formate [cytosol] + H2O [cytosol] + NADP+ [cytosol]
   Genes: CYP51A1

5. (arm)
   4,4-dimethyl-5alpha-cholesta-8,14-dien-3-beta-ol + H+ + NADPH -> pmet_HMR_1540  (cytosol)
   Genes: LBR or TM7SF2

6. (No1)
   0.00429 prot_Q14739 [extracellular] + pmet_HMR_1540 [cytosol] -> 4,4-dimethyl-5alpha-cholesta-8-en-3-beta-ol [cytosol] + NADP+ [cytosol]
   Genes: LBR

7. (arm)
   4,4-dimethyl-5alpha-cholesta-8-en-3-beta-ol + H+ + NADPH + O2 -> pmet_HMR_1543  (cytosol)
   Genes: MSMO1 or FAXDC2

8. (No1)
   1.177e-05 prot_Q15800 [extracellular] + pmet_HMR_1543 [cytosol] -> 4alpha-hydroxymethyl-4beta-methyl-5alpha-cholesta-8-en-3beta-ol [cytosol] + H2O [cytosol] + NADP+ [cytosol]
   Genes: MSMO1

9. (arm)
   4alpha-hydroxymethyl-4beta-methyl-5alpha-cholesta-8-en-3beta-ol + H+ + NADPH + O2 -> pmet_HMR_1544  (cytosol)
   Genes: MSMO1 or FAXDC2

10. (No1)
   1.177e-05 prot_Q15800 [extracellular] + pmet_HMR_1544 [cytosol] -> 4alpha-formyl-4beta-methyl-5alpha-cholesta-8-en-3beta-ol [cytosol] + 2 H2O [cytosol] + NADP+ [cytosol]
   Genes: MSMO1

11. (arm)
   4alpha-formyl-4beta-methyl-5alpha-cholesta-8-en-3beta-ol + H+ + NADPH + O2 -> pmet_HMR_1545  (cytosol)
   Genes: MSMO1 or FAXDC2

12. (No1)
   1.177e-05 prot_Q15800 [extracellular] + pmet_HMR_1545 [cytosol] -> 4alpha-carboxy-4beta-methyl-5alpha-cholesta-8-en-3beta-ol [cytosol] + H2O [cytosol] + NADP+ [cytosol]
   Genes: MSMO1

13. (No1)
   4alpha-carboxy-4beta-methyl-5alpha-cholesta-8-en-3beta-ol [cytosol] + NADP+ [cytosol] + 1.1067e-06 prot_Q15738 [extracellular] -> 4alpha-methyl-5alpha-cholesta-8-en-3-one [cytosol] + CO2 [cytosol] + H+ [cytosol] + NADPH [cytosol]
   Genes: NSDHL

14. (No1)
   4alpha-methyl-5alpha-cholesta-8-en-3-one [cytosol] + H+ [cytosol] + NADPH [cytosol] + 0.00038052 prot_P56937 [extracellular] -> 4alpha-methyl-cholesta-8-enol [cytosol] + NADP+ [cytosol]
   Genes: HSD17B7

15. (arm)
   4alpha-methyl-cholesta-8-enol + H+ + NADPH + O2 -> pmet_HMR_1548  (cytosol)
   Genes: MSMO1 or FAXDC2

16. (No1)
   1.177e-05 prot_Q15800 [extracellular] + pmet_HMR_1548 [cytosol] -> 4alpha-hydroxymethyl-5alpha-cholesta-8-en-3beta-ol [cytosol] + H2O [cytosol] + NADP+ [cytosol]
   Genes: MSMO1

17. (arm)
   4alpha-hydroxymethyl-5alpha-cholesta-8-en-3beta-ol + H+ + NADPH + O2 -> pmet_HMR_1549  (cytosol)
   Genes: MSMO1 or FAXDC2

18. (No1)
   1.177e-05 prot_Q15800 [extracellular] + pmet_HMR_1549 [cytosol] -> 4alpha-formyl-5alpha-cholesta-8-en-3beta-ol [cytosol] + 2 H2O [cytosol] + NADP+ [cytosol]
   Genes: MSMO1

19. (arm)
   4alpha-formyl-5alpha-cholesta-8-en-3beta-ol + H+ + NADPH + O2 -> pmet_HMR_1550  (cytosol)
   Genes: MSMO1 or FAXDC2

20. (No1)
   1.177e-05 prot_Q15800 [extracellular] + pmet_HMR_1550 [cytosol] -> 4alpha-carboxy-5alpha-cholesta-8-en-3beta-ol [cytosol] + H2O [cytosol] + NADP+ [cytosol]
   Genes: MSMO1

21. (No1)
   4alpha-carboxy-5alpha-cholesta-8-en-3beta-ol [cytosol] + NADP+ [cytosol] + 1.1067e-06 prot_Q15738 [extracellular] -> 5alpha-cholesta-8-en-3-one [cytosol] + CO2 [cytosol] + H+ [cytosol] + NADPH [cytosol]
   Genes: NSDHL

22. (No1)
   5alpha-cholesta-8-en-3-one [cytosol] + H+ [cytosol] + NADPH [cytosol] + 0.00038052 prot_P56937 [extracellular] -> cholestenol [cytosol] + NADP+ [cytosol]
   Genes: HSD17B7

23. (No1)
   cholestenol [cytosol] + 0.00065669 prot_Q15125 [extracellular] -> lathosterol [cytosol]
   Genes: EBP

24. (No2)
   1.177e-05 prot_Q96IV6 [extracellular] + pmet_HMR_1550 [cytosol] -> 4alpha-carboxy-5alpha-cholesta-8-en-3beta-ol [cytosol] + H2O [cytosol] + NADP+ [cytosol]
   Genes: FAXDC2

25. (No2)
   1.177e-05 prot_Q96IV6 [extracellular] + pmet_HMR_1549 [cytosol] -> 4alpha-formyl-5alpha-cholesta-8-en-3beta-ol [cytosol] + 2 H2O [cytosol] + NADP+ [cytosol]
   Genes: FAXDC2

26. (No2)
   1.177e-05 prot_Q96IV6 [extracellular] + pmet_HMR_1548 [cytosol] -> 4alpha-hydroxymethyl-5alpha-cholesta-8-en-3beta-ol [cytosol] + H2O [cytosol] + NADP+ [cytosol]
   Genes: FAXDC2

27. (No2)
   1.177e-05 prot_Q96IV6 [extracellular] + pmet_HMR_1545 [cytosol] -> 4alpha-carboxy-4beta-methyl-5alpha-cholesta-8-en-3beta-ol [cytosol] + H2O [cytosol] + NADP+ [cytosol]
   Genes: FAXDC2

28. (No2)
   1.177e-05 prot_Q96IV6 [extracellular] + pmet_HMR_1544 [cytosol] -> 4alpha-formyl-4beta-methyl-5alpha-cholesta-8-en-3beta-ol [cytosol] + 2 H2O [cytosol] + NADP+ [cytosol]
   Genes: FAXDC2

29. (No2)
   1.177e-05 prot_Q96IV6 [extracellular] + pmet_HMR_1543 [cytosol] -> 4alpha-hydroxymethyl-4beta-methyl-5alpha-cholesta-8-en-3beta-ol [cytosol] + H2O [cytosol] + NADP+ [cytosol]
   Genes: FAXDC2

30. (No2)
   0.00429 prot_O76062 [extracellular] + pmet_HMR_1540 [cytosol] -> 4,4-dimethyl-5alpha-cholesta-8-en-3-beta-ol [cytosol] + NADP+ [cytosol]
   Genes: TM7SF2